Pathway: RNA polymerase - Streptomyces sp. RLB1-33
KEGG pathway strl03020
Organism: Streptomyces sp. RLB1-33 (Prokaryotes > Bacteria > Actinomycetota > Streptomyces)
The steps and any description are KEGG's general ones. This genome's genes are matched to them by orthology.
Class: Genetic Information Processing > Transcription

## Genes
rpoB (HEP84_30365): (GenBank) DNA-directed RNA polymerase subunit beta [K03043; EC 2.7.7.6]
HEP84_30370: DNA-directed RNA polymerase subunit beta' [K03046; EC 2.7.7.6]
HEP84_30645: DNA-directed RNA polymerase subunit alpha [K03040; EC 2.7.7.6]
HEP84_50155: DNA-directed RNA polymerase subunit alpha [K03040; EC 2.7.7.6]
HEP84_54875: DNA-directed RNA polymerase subunit alpha [K03040; EC 2.7.7.6]
rpoZ (HEP84_12340): (GenBank) DNA-directed RNA polymerase subunit omega [K03060; EC 2.7.7.6]
